# Vancomycin resistance - Brucella suis VBI22
KEGG pathway bsv01502
Organism: Brucella suis VBI22 (Prokaryotes > Bacteria > Alphaproteobacteria > Brucella)
Projected from a reference pathway through KEGG orthologs, so not all of it need apply to this organism.
Class: Human Diseases > Drug resistance: antimicrobial

## Genes
ddlA (BSVBI22_A1267): D-alanine--D-alanine ligase [K01921; EC 6.3.2.4]
ddl (BSVBI22_A1422): D-alanine--D-alanine ligase [K01921; EC 6.3.2.4]
alr (BSVBI22_B0914): alanine racemase [K01775; EC 5.1.1.1]
murF (BSVBI22_A1429): UDP-N-acetylmuramoylalanyl-D-glutamyl-2,6-diaminopimelate--D-alanyl-D-alanyl ligase [K01929; EC 6.3.2.10]
mraY (BSVBI22_A1428): phospho-N-acetylmuramoyl-pentapeptide-transferase [K01000; EC 2.7.8.13]
murG (BSVBI22_A1425): undecaprenyldiphospho-muramoylpentapeptide beta-N-acetylglucosaminyltransferase [K02563; EC 2.4.1.227]
